Biosynthesis of secondary metabolites - Geobacillus thermocatenulatus (part 2 of 3)
KEGG pathway gtm01110
Organism: Geobacillus thermocatenulatus (Prokaryotes > Bacteria > Bacilli > Geobacillus)
The steps and any description are KEGG's general ones. This genome's genes are matched to them by orthology.

C5 isoprenoid biosynthesis, non-mevalonate pathway (module M00096, partly present):
Step 6: 2-C-Methyl-D-erythritol 2,4-cyclodiphosphate <=> 1-Hydroxy-2-methyl-2-butenyl 4-diphosphate. 2-C-Methyl-D-erythritol 2,4-cyclodiphosphate + 2 Reduced ferredoxin <=> 1-Hydroxy-2-methyl-2-butenyl 4-diphosphate + H2O + 2 Oxidized ferredoxin (R08689, EC 1.17.7.1). Catalysed by (E)-4-hydroxy-3-methylbut-2-enyl-diphosphate synthase: GT3921_07145. Alternatively: 1-Hydroxy-2-methyl-2-butenyl 4-diphosphate + H2O + Oxidized flavodoxin <=> 2-C-Methyl-D-erythritol 2,4-cyclodiphosphate + Reduced flavodoxin (R10859, EC 1.17.7.3). Catalysed by (E)-4-hydroxy-3-methylbut-2-enyl-diphosphate synthase: GT3921_07145.
Step 7: 1-Hydroxy-2-methyl-2-butenyl 4-diphosphate <=> Isopentenyl diphosphate. 1-Hydroxy-2-methyl-2-butenyl 4-diphosphate + 2 Reduced ferredoxin + 2 H+ <=> Isopentenyl diphosphate + 2 Oxidized ferredoxin + H2O (R05884, EC 1.17.7.4). Catalysed by 4-hydroxy-3-methylbut-2-en-1-yl diphosphate reductase: GT3921_07090.
Step 8: Isopentenyl diphosphate <=> Dimethylallyl diphosphate. Reaction R01123. No gene is listed for this step.

Tryptophan biosynthesis, chorismate => tryptophan (module M00023, partly present):
Step 1: Chorismate <=> Anthranilate. Chorismate + Ammonia <=> Anthranilate + Pyruvate + H2O (R00985, EC 4.1.3.27). Catalysed by anthranilate synthase component I: GT3921_08485. Alternatively: Chorismate + L-Glutamine <=> Anthranilate + Pyruvate + L-Glutamate (R00986, EC 4.1.3.27). Catalysed by anthranilate synthase component I: GT3921_08485.
Step 2: Anthranilate <=> N-(5-Phospho-D-ribosyl)anthranilate. N-(5-Phospho-D-ribosyl)anthranilate + Diphosphate <=> Anthranilate + 5-Phospho-alpha-D-ribose 1-diphosphate (R01073, EC 2.4.2.18). Catalysed by anthranilate phosphoribosyltransferase: GT3921_08490.
Step 3: N-(5-Phospho-D-ribosyl)anthranilate <=> 1-(2-Carboxyphenylamino)-1-deoxy-D-ribulose 5-phosphate (R03509, EC 5.3.1.24). Catalysed by phosphoribosylanthranilate isomerase: GT3921_08500.
Step 4: 1-(2-Carboxyphenylamino)-1-deoxy-D-ribulose 5-phosphate <=> Indoleglycerol phosphate. 1-(2-Carboxyphenylamino)-1-deoxy-D-ribulose 5-phosphate <=> Indoleglycerol phosphate + CO2 + H2O (R03508, EC 4.1.1.48). Catalysed by indole-3-glycerol phosphate synthase: GT3921_08495.
Step 5: Indoleglycerol phosphate <=> L-Tryptophan. L-Serine + Indoleglycerol phosphate <=> L-Tryptophan + D-Glyceraldehyde 3-phosphate + H2O (R02722, EC 4.2.1.20). Catalysed by tryptophan synthase alpha chain: GT3921_08510; tryptophan synthase beta chain: GT3921_08505.

Ornithine-ammonia cycle (module M00978, partly present):
Step 1: Ammonia <=> L-Glutamine. ATP + L-Glutamate + Ammonia <=> ADP + Orthophosphate + L-Glutamine (R00253, EC 6.3.1.2). Catalysed by glutamine synthetase: GT3921_11250, GT3921_12885.
Step 2: L-Glutamine <=> Carbamoyl phosphate. 2 ATP + L-Glutamine + HCO3- + H2O <=> 2 ADP + Orthophosphate + L-Glutamate + Carbamoyl phosphate (R00575, EC 6.3.5.5). Catalysed by carbamoyl-phosphate synthase large subunit: GT3921_03485, GT3921_13740, GT3921_15435; carbamoyl-phosphate synthase small subunit: GT3921_13745, GT3921_15440.
Step 3: Carbamoyl phosphate <=> L-Citrulline. Carbamoyl phosphate + L-Ornithine <=> Orthophosphate + L-Citrulline (R01398, EC 2.1.3.3). Catalysed by ornithine carbamoyltransferase: GT3921_15430.
Step 4: L-Citrulline <=> N-(L-Arginino)succinate. ATP + L-Citrulline + L-Aspartate <=> AMP + Diphosphate + N-(L-Arginino)succinate (R01954, EC 6.3.4.5). Catalysed by argininosuccinate synthase: GT3921_05650.
Step 5: N-(L-Arginino)succinate <=> L-Arginine. N-(L-Arginino)succinate <=> Fumarate + L-Arginine (R01086, EC 4.3.2.1). Catalysed by argininosuccinate lyase: GT3921_05655.
Step 6: L-Arginine <=> CO2 + Ammonia. Reaction R13308. No gene is listed for this step.

Phenylalanine biosynthesis, chorismate => phenylpyruvate => phenylalanine (module M00024, partly present):
Step 1: Chorismate <=> Prephenate (R01715, EC 5.4.99.5). Catalysed by chorismate mutase: GT3921_08480; chorismate mutase: GT3921_06425; 3-deoxy-7-phosphoheptulonate synthase / chorismate mutase: GT3921_05365.
Step 2: Prephenate <=> Phenylpyruvate. Prephenate <=> Phenylpyruvate + H2O + CO2 (R01373, EC 4.2.1.51). Catalysed by prephenate dehydratase: GT3921_06430.
Step 3: Phenylpyruvate <=> L-Phenylalanine. L-Phenylalanine + 2-Oxoglutarate <=> Phenylpyruvate + L-Glutamate (R00694, EC 2.6.1.1, 2.6.1.9). Catalysed by aspartate aminotransferase: GT3921_08645; histidinol-phosphate aminotransferase: GT3921_08515.

C10-C20 isoprenoid biosynthesis, bacteria (module M00364, partly present):
Step 1: Dimethylallyl diphosphate + Isopentenyl diphosphate <=> Geranyl diphosphate. Dimethylallyl diphosphate + Isopentenyl diphosphate <=> Diphosphate + Geranyl diphosphate (R01658, EC 2.5.1.1). Catalysed by geranylgeranyl diphosphate synthase, type II: GT3921_07510.
Step 2: Geranyl diphosphate + Isopentenyl diphosphate <=> trans,trans-Farnesyl diphosphate. Geranyl diphosphate + Isopentenyl diphosphate <=> Diphosphate + trans,trans-Farnesyl diphosphate (R02003, EC 2.5.1.10). Catalysed by geranylgeranyl diphosphate synthase, type II: GT3921_07510.
Step 3: trans,trans-Farnesyl diphosphate + Isopentenyl diphosphate <=> Geranylgeranyl diphosphate. trans,trans-Farnesyl diphosphate + Isopentenyl diphosphate <=> Diphosphate + Geranylgeranyl diphosphate (R02061, EC 2.5.1.29). Catalysed by geranylgeranyl diphosphate synthase, type II: GT3921_07510.

Further reactions:
  3-Oxo-OPC8-CoA <=> OPC6-CoA. OPC6-CoA + Acetyl-CoA <=> CoA + 3-Oxo-OPC8-CoA (R07891, EC 2.3.1.16). Catalysed by acetyl-CoA acyltransferase: GT3921_04090, GT3921_05550, GT3921_12920.
  3-Oxo-OPC6-CoA <=> OPC4-CoA. OPC4-CoA + Acetyl-CoA <=> CoA + 3-Oxo-OPC6-CoA (R07895, EC 2.3.1.16). Catalysed by acetyl-CoA acyltransferase: GT3921_04090, GT3921_05550, GT3921_12920.
  3-Oxo-OPC4-CoA <=> (+)-7-Isojasmonic acid CoA. (+)-7-Isojasmonic acid CoA + Acetyl-CoA <=> CoA + 3-Oxo-OPC4-CoA (R07899, EC 2.3.1.16). Catalysed by acetyl-CoA acyltransferase: GT3921_04090, GT3921_05550, GT3921_12920.
  Acetyl-CoA <=> Acetoacetyl-CoA. 2 Acetyl-CoA <=> CoA + Acetoacetyl-CoA (R00238, EC 2.3.1.16, 2.3.1.9). Catalysed by acetyl-CoA C-acetyltransferase: GT3921_01980, GT3921_11140; acetyl-CoA acyltransferase: GT3921_04090, GT3921_05550, GT3921_12920.
  Glycolate + Oxygen <=> Glyoxylate + Hydrogen peroxide (R00475, EC 1.1.3.15). Catalysed by glycolate dehydrogenase FAD-linked subunit: GT3921_11740; glycolate dehydrogenase FAD-binding subunit: GT3921_11750; glycolate dehydrogenase iron-sulfur subunit: GT3921_11745.
  Glycine <=> L-Serine. 5,10-Methylenetetrahydrofolate + Glycine + H2O <=> Tetrahydrofolate + L-Serine (R00945, EC 2.1.2.1). Catalysed by glycine hydroxymethyltransferase: GT3921_02115.
  Hydroxypyruvate <=> D-Glycerate. D-Glycerate + NAD+ <=> Hydroxypyruvate + NADH + H+ (R01388, EC 1.1.1.26). Catalysed by glyoxylate reductase: GT3921_04295.
  Glycine <=> Ammonia. Glycine + Tetrahydrofolate + NAD+ <=> 5,10-Methylenetetrahydrofolate + Ammonia + CO2 + NADH + H+ (R01221, EC 1.4.1.27). Catalysed by glycine cleavage system P protein (glycine dehydrogenase) subunit 1: GT3921_07345; glycine cleavage system P protein (glycine dehydrogenase) subunit 2: GT3921_07350; dihydrolipoyl dehydrogenase: GT3921_07580, GT3921_14185; glycine cleavage system T protein (aminomethyltransferase): GT3921_07340; glycine cleavage system H protein: GT3921_04105.
  2-Methoxy-6-all-trans-polyprenyl-1,4-benzoquinol <=> 5-Methoxy-2-methyl-3-(all-trans-polyprenyl)benzene-1,4-diol. S-Adenosyl-L-methionine + 2-Methoxy-6-all-trans-polyprenyl-1,4-benzoquinol <=> S-Adenosyl-L-homocysteine + 5-Methoxy-2-methyl-3-(all-trans-polyprenyl)benzene-1,4-diol (R09737, EC 2.1.1.201). Catalysed by demethylmenaquinone methyltransferase / 2-methoxy-6-polyprenyl-1,4-benzoquinol methylase: GT3921_08450.
  D-Fructose 6-phosphate <=> D-Mannose 6-phosphate. D-Mannose 6-phosphate <=> D-Fructose 6-phosphate (R00772, EC 5.3.1.8). Catalysed by mannose-6-phosphate isomerase: GT3921_01645.
  D-Mannose 6-phosphate <=> D-Mannose 1-phosphate (R01818, EC 5.4.2.8). Catalysed by phosphomannomutase / phosphoglucomutase: GT3921_17385.
  D-Mannose 1-phosphate <=> GDP-mannose. GTP + D-Mannose 1-phosphate <=> Diphosphate + GDP-mannose (R00885, EC 2.7.7.13). Catalysed by mannose-1-phosphate guanylyltransferase: GT3921_17400; mannose-1-phosphate guanylyltransferase: GT3921_03115.
  Anthraniloyl-CoA <=> 2-Methylquinolin-4-ol. Anthraniloyl-CoA + 2 Malonyl-CoA <=> 2-Methylquinolin-4-ol + 3 CO2 + 3 CoA (R12049, EC 2.3.1.-). Catalysed by acyl carrier protein: GT3921_13565.
  Indoleglycerol phosphate <=> Indole. Indoleglycerol phosphate <=> Indole + D-Glyceraldehyde 3-phosphate (R02340, EC 4.2.1.20). Catalysed by tryptophan synthase alpha chain: GT3921_08510; tryptophan synthase beta chain: GT3921_08505.
  L-Methionine <=> S-Adenosyl-L-methionine. Orthophosphate + Diphosphate + S-Adenosyl-L-methionine <=> ATP + L-Methionine + H2O (R00177, EC 2.5.1.6). Catalysed by S-adenosylmethionine synthetase: GT3921_05180.
  D-Glucose 1-phosphate <=> ADP-glucose. ATP + D-Glucose 1-phosphate <=> Diphosphate + ADP-glucose (R00948, EC 2.7.7.27). Catalysed by glucose-1-phosphate adenylyltransferase: GT3921_05000.
  Amylose <=> Starch (R02110, EC 2.4.1.18). Catalysed by 1,4-alpha-glucan branching enzyme: GT3921_04995.
  Fe-coproporphyrin III <=> Heme. Fe-coproporphyrin III + 2 S-Adenosyl-L-methionine <=> Heme + 2 CO2 + 2 5'-Deoxyadenosine + 2 L-Methionine (R12002, EC 1.3.98.6). Catalysed by AdoMet-dependent heme synthase: GT3921_15610.
  Fe-coproporphyrin III <=> Heme. Fe-coproporphyrin III + 2 Hydrogen peroxide <=> Heme + 2 CO2 + 4 H2O (R11522, EC 1.3.98.5). Catalysed by hydrogen peroxide-dependent heme synthase: GT3921_01885.
  L-Arogenate <=> L-Phenylalanine. L-Arogenate <=> L-Phenylalanine + H2O + CO2 (R00691, EC 4.2.1.51). Catalysed by prephenate dehydratase: GT3921_06430.
  trans,trans-Farnesyl diphosphate <=> di-trans,poly-cis-Undecaprenyl diphosphate. trans,trans-Farnesyl diphosphate + 8 Isopentenyl diphosphate <=> di-trans,poly-cis-Undecaprenyl diphosphate + 8 Diphosphate (R06447, EC 2.5.1.31). Catalysed by undecaprenyl diphosphate synthase: GT3921_13255.
  trans,trans-Farnesyl diphosphate <=> all-trans-Heptaprenyl diphosphate. trans,trans-Farnesyl diphosphate + 4 Isopentenyl diphosphate <=> all-trans-Heptaprenyl diphosphate + 4 Diphosphate (R09247, EC 2.5.1.30). Catalysed by heptaprenyl diphosphate synthase component 1: GT3921_08445; heptaprenyl diphosphate synthase component 2: GT3921_08455.
  Acyl-carrier protein + Malonyl-CoA <=> Malonyl-[acyl-carrier protein]. Malonyl-CoA + Acyl-carrier protein <=> CoA + Malonyl-[acyl-carrier protein] (R01626, EC 2.3.1.39). Catalysed by [acyl-carrier-protein] S-malonyltransferase: GT3921_13575.
  Acetyl-CoA <=> Malonyl-CoA. ATP + Acetyl-CoA + HCO3- <=> ADP + Orthophosphate + Malonyl-CoA (R00742, EC 6.4.1.2). Catalysed by acetyl-CoA carboxylase, biotin carboxylase subunit: GT3921_07480, GT3921_11425; acetyl-CoA carboxylase carboxyl transferase subunit alpha: GT3921_05725; acetyl-CoA carboxylase carboxyl transferase subunit beta: GT3921_05720; acetyl-CoA carboxylase biotin carboxyl carrier protein: GT3921_07475, GT3921_11420.
  Acetaldehyde <=> Acetate. Acetaldehyde + NAD+ + H2O <=> Acetate + NADH + H+ (R00710, EC 1.2.1.3). Catalysed by aldehyde dehydrogenase (NAD+): GT3921_00415, GT3921_09390.
  Acetate <=> Acetyl-CoA. ATP + Acetate + CoA <=> AMP + Diphosphate + Acetyl-CoA (R00235, EC 6.2.1.1). Catalysed by acetyl-CoA synthetase: GT3921_05410, GT3921_05470.
  Propanoyl-CoA + Acetyl-CoA <=> 2-Methylacetoacetyl-CoA. Propanoyl-CoA + Acetyl-CoA <=> CoA + 2-Methylacetoacetyl-CoA (R00927, EC 2.3.1.16). Catalysed by acetyl-CoA acyltransferase: GT3921_04090, GT3921_05550, GT3921_12920.
  Acetaldehyde <=> Acetate. Acetaldehyde + NADP+ + H2O <=> Acetate + NADPH + H+ (R00711, EC 1.2.1.-). Catalysed by aldehyde dehydrogenase: GT3921_02945.
  Malonyl-CoA <=> Dodecanoyl-[acyl-carrier protein]. Malonyl-CoA + Acetyl-CoA <=> Dodecanoyl-[acyl-carrier protein] (R11671). Catalysed by 3-oxoacyl-[acyl-carrier protein] reductase: GT3921_05545, fabG (GT3921_05665), GT3921_11155, fabG (GT3921_13075), GT3921_13570, GT3921_14355; enoyl-[acyl-carrier protein] reductase I: GT3921_15245; [acyl-carrier-protein] S-malonyltransferase: GT3921_13575.
  L-Phenylalanine <=> Phenylpyruvate. L-Phenylalanine + H2O + NAD+ <=> Phenylpyruvate + Ammonia + NADH + H+ (R00688, EC 1.4.1.20). Catalysed by phenylalanine dehydrogenase: GT3921_09425.
  L-Aspartate <=> Oxaloacetate. L-Aspartate + 2-Oxoglutarate <=> Oxaloacetate + L-Glutamate (R00355, EC 2.6.1.1). Catalysed by aspartate aminotransferase: GT3921_08645.
  Oxaloacetate <=> Phosphoenolpyruvate. ATP + Oxaloacetate <=> ADP + Phosphoenolpyruvate + CO2 (R00341, EC 4.1.1.49). Catalysed by phosphoenolpyruvate carboxykinase (ATP): GT3921_05175.
  sn-Glycerol 1-phosphate <=> Heptaprenylglyceryl phosphate. sn-Glycerol 1-phosphate + all-trans-Heptaprenyl diphosphate <=> Heptaprenylglyceryl phosphate + Diphosphate (R12699, EC 2.5.1.-). Catalysed by heptaprenylglyceryl phosphate synthase: GT3921_18070.
  Heptaprenylglycerol <=> Diacetylheptaprenylglycerol. Heptaprenylglycerol + 2 Acetyl-CoA <=> Diacetylheptaprenylglycerol + 2 CoA (R12701, EC 2.3.1.-). Catalysed by heptaprenylglycerol acetyltransferase: GT3921_03710.
  Pyruvate <=> Phosphoenolpyruvate. ATP + Pyruvate <=> ADP + Phosphoenolpyruvate (R00200, EC 2.7.1.40). Catalysed by pyruvate kinase: GT3921_04030, GT3921_05735.
  Pyruvate <=> Acetyl-CoA. Pyruvate + CoA + NAD+ <=> Acetyl-CoA + CO2 + NADH + H+ (R00209, EC 1.2.1.104). Catalysed by pyruvate dehydrogenase E1 component subunit alpha: GT3921_02785, GT3921_14200; pyruvate dehydrogenase E1 component subunit beta: GT3921_02790, GT3921_14195; dihydrolipoyl dehydrogenase: GT3921_07580, GT3921_14185; pyruvate dehydrogenase E2 component (dihydrolipoyllysine-residue acetyltransferase): GT3921_02780, GT3921_14190.
  Pyruvate <=> Acetyl-CoA. 2 Reduced ferredoxin + Acetyl-CoA + CO2 + 2 H+ <=> 2 Oxidized ferredoxin + Pyruvate + CoA (R01196, EC 1.2.7.11). Catalysed by 2-oxoglutarate/2-oxoacid ferredoxin oxidoreductase subunit alpha: GT3921_13010; 2-oxoglutarate/2-oxoacid ferredoxin oxidoreductase subunit beta: GT3921_13005.
  Sinapyl alcohol <=> Syringyl lignin (R03919, EC 1.11.1.21). Catalysed by catalase-peroxidase: GT3921_10920.
  L-Tyrosine <=> 3-(4-Hydroxyphenyl)pyruvate. L-Tyrosine + H2O + Oxygen <=> 3-(4-Hydroxyphenyl)pyruvate + Ammonia + Hydrogen peroxide (R00729, EC 1.4.3.2). Catalysed by L-amino-acid oxidase: GT3921_18045.
  L-Tyrosine <=> 3-(4-Hydroxyphenyl)pyruvate. L-Tyrosine + 2-Oxoglutarate <=> 3-(4-Hydroxyphenyl)pyruvate + L-Glutamate (R00734, EC 2.6.1.1, 2.6.1.9). Catalysed by aspartate aminotransferase: GT3921_08645; histidinol-phosphate aminotransferase: GT3921_08515.
  L-Tyrosine <=> 3-(4-Hydroxyphenyl)pyruvate. L-Tyrosine + H2O + NAD+ <=> 3-(4-Hydroxyphenyl)pyruvate + Ammonia + NADH + H+ (R09830, EC 1.4.1.20). Catalysed by phenylalanine dehydrogenase: GT3921_09425.
  Coniferyl alcohol <=> Guaiacyl lignin (R02596, EC 1.11.1.21). Catalysed by catalase-peroxidase: GT3921_10920.
  4-Coumaryl alcohol <=> p-Hydroxyphenyl lignin (R04007, EC 1.11.1.21). Catalysed by catalase-peroxidase: GT3921_10920.
  Dimethylallyl diphosphate <=> tRNA containing 6-isopentenyladenosine. Dimethylallyl diphosphate + tRNA adenine <=> Diphosphate + tRNA containing 6-isopentenyladenosine (R01122, EC 2.5.1.75). Catalysed by tRNA dimethylallyltransferase: GT3921_12960.
  Dimethylallyl diphosphate <=> 1-Hydroxy-2-methyl-2-butenyl 4-diphosphate. Dimethylallyl diphosphate + 2 Oxidized ferredoxin + H2O <=> 1-Hydroxy-2-methyl-2-butenyl 4-diphosphate + 2 Reduced ferredoxin + 2 H+ (R08210, EC 1.17.7.4). Catalysed by 4-hydroxy-3-methylbut-2-en-1-yl diphosphate reductase: GT3921_07090.
  Menaquinone <=> Menaquinol. Menaquinone + H+ + NADH <=> Menaquinol + NAD+ (R02964, EC 1.6.5.2). Catalysed by NAD(P)H dehydrogenase (quinone): GT3921_17455.
  Phylloquinol <=> Phylloquinone. Phylloquinone + NADH + H+ <=> Phylloquinol + NAD+ (R03816, EC 1.6.5.2). Catalysed by NAD(P)H dehydrogenase (quinone): GT3921_17455.
  L-Valine <=> 3-Methyl-2-oxobutanoic acid. L-Valine + H2O + NAD+ <=> 3-Methyl-2-oxobutanoic acid + Ammonia + NADH + H+ (R01434, EC 1.4.1.9). Catalysed by leucine dehydrogenase: GT3921_07570.
  L-Isoleucine <=> (S)-3-Methyl-2-oxopentanoic acid. L-Isoleucine + NAD+ + H2O <=> (S)-3-Methyl-2-oxopentanoic acid + Ammonia + NADH + H+ (R02196, EC 1.4.1.9). Catalysed by leucine dehydrogenase: GT3921_07570.
  2-Oxoglutarate <=> Succinyl-CoA. 2 Reduced ferredoxin + Succinyl-CoA + CO2 + 2 H+ <=> 2 Oxidized ferredoxin + 2-Oxoglutarate + CoA (R01197, EC 1.2.7.11, 1.2.7.3). Catalysed by 2-oxoglutarate/2-oxoacid ferredoxin oxidoreductase subunit alpha: GT3921_13010; 2-oxoglutarate/2-oxoacid ferredoxin oxidoreductase subunit beta: GT3921_13005.
  2-Oxoglutarate <=> Succinyl-CoA. 2-Oxoglutarate + CoA + NAD+ <=> Succinyl-CoA + CO2 + NADH + H+ (R08549, EC 1.2.1.105). Catalysed by 2-oxoglutarate dehydrogenase E1 component: GT3921_14370; dihydrolipoyl dehydrogenase: GT3921_07580, GT3921_14185; 2-oxoglutarate dehydrogenase E2 component (dihydrolipoamide succinyltransferase): GT3921_14365.
  L-Glutamate <=> 2-Oxoglutarate. 2 L-Glutamate + NADP+ <=> L-Glutamine + 2-Oxoglutarate + NADPH + H+ (R00114, EC 1.4.1.13). Catalysed by glutamate synthase (NADPH) large chain: GT3921_12155; glutamate synthase (NADPH) small chain: GT3921_12150.
  L-Glutamate <=> L-Glutamyl 5-phosphate. ATP + L-Glutamate <=> ADP + L-Glutamyl 5-phosphate (R00239, EC 2.7.2.11). Catalysed by glutamate 5-kinase: GT3921_09340.
  L-Glutamate <=> N-Acetyl-L-glutamate. Acetyl-CoA + L-Glutamate <=> CoA + N-Acetyl-L-glutamate (R00259, EC 2.3.1.1). Catalysed by amino-acid N-acetyltransferase: GT3921_02370; glutamate N-acetyltransferase / amino-acid N-acetyltransferase: GT3921_15455.
  N-Acetyl-L-glutamate <=> N-Acetyl-L-glutamate 5-phosphate. ATP + N-Acetyl-L-glutamate <=> ADP + N-Acetyl-L-glutamate 5-phosphate (R02649, EC 2.7.2.8). Catalysed by acetylglutamate kinase: GT3921_15450.
  Uroporphyrinogen I <=> Coproporphyrinogen I. Uroporphyrinogen I <=> Coproporphyrinogen I + 4 CO2 (R04972, EC 4.1.1.37). Catalysed by uroporphyrinogen decarboxylase: GT3921_16275.
  Coproporphyrinogen III <=> Coproporphyrin III. Coproporphyrinogen III + 3 Oxygen <=> Coproporphyrin III + 3 Hydrogen peroxide (R04178, EC 1.3.3.15). Catalysed by protoporphyrinogen/coproporphyrinogen III oxidase: GT3921_16265.
  Heme <=> Heme O. Heme + H2O + trans,trans-Farnesyl diphosphate <=> Heme O + Diphosphate (R07411, EC 2.5.1.141). Catalysed by heme o synthase: GT3921_14090.
  Heme O <=> Heme A. Heme O + H2O + 2 Acceptor <=> Heme A + 2 Reduced acceptor (R07412, EC 1.17.99.9). Catalysed by heme a synthase: GT3921_14095.
  Heme <=> 5-Oxo-delta-bilirubin. Heme + 5 Reduced acceptor + 4 Oxygen <=> 5-Oxo-delta-bilirubin + Fe2+ + Formaldehyde + 5 Acceptor + 4 H2O (R10468, EC 1.14.99.48). Catalysed by heme oxygenase (staphylobilin-producing): GT3921_04975, GT3921_15985.
  3-Phospho-D-glycerate <=> 3-Phospho-D-glyceroyl phosphate. ATP + 3-Phospho-D-glycerate <=> ADP + 3-Phospho-D-glyceroyl phosphate (R01512, EC 2.7.2.3). Catalysed by phosphoglycerate kinase: GT3921_03825.
  3-Phospho-D-glycerate <=> 3-Phosphonooxypyruvate. 3-Phospho-D-glycerate + NAD+ <=> 3-Phosphonooxypyruvate + NADH + H+ (R01513, EC 1.1.1.95). Catalysed by D-3-phosphoglycerate dehydrogenase / 2-oxoglutarate reductase: GT3921_08265, GT3921_09780.
  L-Serine <=> Pyruvate. L-Serine <=> Pyruvate + Ammonia (R00220, EC 4.3.1.17, 4.3.1.19). Catalysed by L-serine dehydratase: GT3921_13595, GT3921_13600; threonine dehydratase: GT3921_10610, GT3921_11460.
  O-Phospho-L-serine <=> 3-Phosphonooxypyruvate. O-Phospho-L-serine + 2-Oxoglutarate <=> 3-Phosphonooxypyruvate + L-Glutamate (R04173, EC 2.6.1.52). Catalysed by phosphoserine aminotransferase: GT3921_16330.
  L-Cystathionine <=> L-Cysteine. L-Cystathionine + H2O <=> L-Cysteine + Ammonia + 2-Oxobutanoate (R01001, EC 4.4.1.1). Catalysed by cystathionine gamma-lyase / homocysteine desulfhydrase: GT3921_06745.
  L-Cystathionine <=> L-Homocysteine. L-Cystathionine + H2O <=> L-Homocysteine + Ammonia + Pyruvate (R01286, EC 4.4.1.13). Catalysed by cysteine-S-conjugate beta-lyase: GT3921_15095; cysteine-S-conjugate beta-lyase: GT3921_04440.
  L-Homocysteine <=> L-Methionine. 5-Methyltetrahydrofolate + L-Homocysteine <=> Tetrahydrofolate + L-Methionine (R00946, EC 2.1.1.13). Catalysed by 5-methyltetrahydrofolate--homocysteine methyltransferase: GT3921_15920; methionine synthase / methylenetetrahydrofolate reductase (NADH): GT3921_15915.
  2-(2'-Methylthio)ethylmalic acid <=> 3-(2'-Methylthio)ethylmalic acid (R08620, EC 4.2.1.170). Catalysed by 3-isopropylmalate/(R)-2-methylmalate dehydratase large subunit: GT3921_06165, GT3921_15815.
  2-Oxo-5-methylthiopentanoic acid <=> Homomethionine. 2-Oxo-5-methylthiopentanoic acid + L-Amino acid <=> Homomethionine + 2-Oxo acid (R08622, EC 2.6.1.-). Catalysed by branched-chain amino acid aminotransferase: GT3921_06130.
  L-Homocysteine <=> L-Methionine. 5-Methyltetrahydropteroyltri-L-glutamate + L-Homocysteine <=> Tetrahydropteroyltri-L-glutamate + L-Methionine (R04405, EC 2.1.1.14). Catalysed by 5-methyltetrahydropteroyltriglutamate--homocysteine methyltransferase: GT3921_02805.
  D-Glycerate <=> 2-Phospho-D-glycerate. D-Glycerate + ATP <=> 2-Phospho-D-glycerate + ADP (R08572, EC 2.7.1.165). Catalysed by glycerate 2-kinase: GT3921_01640.
  2-Phospho-D-glycerate <=> Phosphoenolpyruvate. 2-Phospho-D-glycerate <=> Phosphoenolpyruvate + H2O (R00658, EC 4.2.1.11). Catalysed by enolase 1/2/3: GT3921_03840.
  2-Phospho-D-glycerate <=> 3-Phospho-D-glycerate (R01518, EC 5.4.2.12). Catalysed by 2,3-bisphosphoglycerate-independent phosphoglycerate mutase: GT3921_03835.
  Ammonia <=> L-Glutamine. L-Glutamine + H2O <=> L-Glutamate + Ammonia (R00256, EC 3.5.1.2, 6.3.5.5). Catalysed by carbamoyl-phosphate synthase large subunit: GT3921_03485, GT3921_13740, GT3921_15435; carbamoyl-phosphate synthase small subunit: GT3921_13745, GT3921_15440; phosphoribosylformylglycinamidine synthase subunit PurQ / glutaminase: GT3921_18125.
  L-Proline <=> (S)-1-Pyrroline-5-carboxylate. L-Proline + NAD+ <=> (S)-1-Pyrroline-5-carboxylate + NADH + H+ (R01248, EC 1.5.1.2). Catalysed by pyrroline-5-carboxylate reductase: GT3921_07845.
  L-Proline <=> (S)-1-Pyrroline-5-carboxylate. L-Proline + NADP+ <=> (S)-1-Pyrroline-5-carboxylate + NADPH + H+ (R01251, EC 1.5.1.2). Catalysed by pyrroline-5-carboxylate reductase: GT3921_07845.
  L-Proline <=> (S)-1-Pyrroline-5-carboxylate. L-Proline + Quinone <=> (S)-1-Pyrroline-5-carboxylate + Hydroquinone (R01253, EC 1.5.5.2). Catalysed by proline dehydrogenase: GT3921_04080.
  ATP + Glycerol <=> ADP + sn-Glycerol 3-phosphate (R00847, EC 2.7.1.30). Catalysed by glycerol kinase: GT3921_12730.
  Links D-Glyceraldehyde and D-Glycerate. D-Glyceraldehyde + NAD+ + H2O <=> D-Glycerate + NADH + H+ (R01752, EC 1.2.1.3). Catalysed by aldehyde dehydrogenase (NAD+): GT3921_00415, GT3921_09390.
  Links Triacylglycerol and 1,2-Diacyl-sn-glycerol. Triacylglycerol + H2O <=> 1,2-Diacyl-sn-glycerol + Fatty acid (R02250, EC 3.1.1.3). Catalysed by triacylglycerol lipase: GT3921_09620.
  CDP-diacylglycerol <=> Phosphatidylserine. CDP-diacylglycerol + L-Serine <=> CMP + Phosphatidylserine (R01800, EC 2.7.8.8). Catalysed by CDP-diacylglycerol---serine O-phosphatidyltransferase: GT3921_06790.
  Phosphatidylserine <=> Phosphatidylethanolamine. Phosphatidylserine <=> Phosphatidylethanolamine + CO2 (R02055, EC 4.1.1.65). Catalysed by phosphatidylserine decarboxylase: GT3921_06795.
  Phosphatidate <=> CDP-diacylglycerol. CTP + Phosphatidate <=> Diphosphate + CDP-diacylglycerol (R01799, EC 2.7.7.41). Catalysed by phosphatidate cytidylyltransferase: GT3921_13250.
